One subsystem of filtered-Reactions.tbl (DriesClose/Validation-PaRMMoSaHN), a genome-scale metabolic model of an organism or community that the file does not name: 5 reactions and 3 genes.

1. N6-(1,2-dicarboxyethyl)AMP AMP-lyase (fumarate-forming), EC 4.3.2.2
   Adenylosuccinate ⇌ AMP + Fumarate  (cytosol)
   Genes: EABAIN_08855

2. 1-(5'-Phosphoribosyl)-5-amino-4-(N-succinocarboxamide)-imidazole AMP-lyase, EC 4.3.2.2
   SAICAR ⇌ H+ + Fumarate + AICAR  (cytosol)
   Genes: EABAIN_08855

3. 10-Formyltetrahydrofolate:5'-phosphoribosyl-5-amino-4-imidazolecarboxamide formyltransferase, EC 2.1.2.3
   10-Formyltetrahydrofolate + AICAR ⇌ Tetrahydrofolate + FAICAR  (cytosol)
   Genes: EABAIN_07835

4. IMP 1,2-hydrolase (decyclizing), EC 3.5.4.10
   H2O + IMP ⇌ FAICAR  (cytosol)
   Genes: EABAIN_07835

5. 1-(5-Phosphoribosyl)-5-amino-4-carboxyimidazole:L-aspartate ligase (ADP-forming), EC 6.3.2.6
   ATP + L-Aspartate + 5'-Phosphoribosyl-4-carboxy-5-aminoimidazole → Phosphate + H+ + ADP + SAICAR  (cytosol)
   Genes: EABAIN_07915

Genes: EABAIN_08855, EABAIN_07835, EABAIN_07915

Subsystem: IMPSYN-HIGH-HCO3